Organism: Rattus norvegicus
Category: Metabolic

Description
A triglyceride (TG, triacylglycerol, TAG, or triacylglyceride) is an ester derived from glycerol and three fatty acids. Triglycerides are the main constituents of body fat in humans and other animals, as well as vegetable fat. They are also present in the blood to enable the bidirectional transference of adipose fat and blood glucose from the liver, and are a major component of human skin oils (Wikipedia). De novo biosynthesis of triglycerides is also known as the phosphatidic acid pathway, and it is mainly associated with the liver and adipose tissue. All membrane-localized enzymes are coloured dark green in the image. First, dihydroxyacetone phosphate (or glycerone phosphate) from glycolysis is used by the cytosolic enzyme glycerol-3-phosphate dehydrogenase [NAD(+)] to synthesize sn-glycerol 3-phosphate. Second, the mitochondrial outer membrane enzyme glycerol-3-phosphate acyltransferase esterifies an acyl-group to the sn-1 position of sn-glycerol 3-phosphate to form 1-acyl-sn-glycerol 3-phosphate (lysophosphatidic acid or LPA). The next three steps are localized to the endoplasmic reticulum membrane. The enzyme 1-acyl-sn-glycerol-3-phosphate acyltransferase converts LPA into phosphatidic acid (1,2-diacyl-sn-glycerol 3-phosphate) by esterifying an acyl-group to the sn-2 position of the glycerol backbone. Next, magnesium-dependent phosphatidate phosphatase catalyzes the conversion of phosphatidic acid into diacylglycerol. Last, the enzyme diacylglycerol O-acyltransferase synthesizes triacylglycerol from diacylglycerol and a fatty acyl-CoA.

Proteins
Glycerol-3-phosphate dehydrogenase [NAD(+)] (Gpd1l, D3ZAP9); Glycerol-3-phosphate acyltransferase 2, mitochondrial (Gpat2, D3ZI76); 1-acylglycerol-3-phosphate O-acyltransferase 1; Lipin 2; Diacylglycerol O-acyltransferase 1 (Dgat1, Q9ERM3)

Metabolites
Anteisoheneicosanoyl-CoA; Coenzyme A; DG(a-21:0/i-13:0/0:0); Dihydroxyacetone phosphate; Glycerol 3-phosphate; Hydrogen Ion; Isoheptadecanoyl-CoA; Isotridecanoyl-CoA; LPA(a-21:0/0:0); NAD; NADH; PA(a-21:0/i-13:0); Phosphate; TG(a-21:0/i-13:0/i-17:0); Water

Steps
1. NADH + Dihydroxyacetone phosphate + Hydrogen Ion => NAD + Glycerol 3-phosphate; catalysed by Glycerol-3-phosphate dehydrogenase [NAD(+)], cytoplasmic (Gpd1l)
2. Anteisoheneicosanoyl-CoA + Glycerol 3-phosphate => Coenzyme A + LPA(a-21:0/0:0); catalysed by Glycerol-3-phosphate acyltransferase 2, mitochondrial (Gpat2)
3. Transport: LPA(a-21:0/0:0) [Mitochondrial Outer Membrane] => LPA(a-21:0/0:0) [Endoplasmic Reticulum Membrane]
4. Isotridecanoyl-CoA + LPA(a-21:0/0:0) => Coenzyme A + PA(a-21:0/i-13:0); catalysed by 1-acylglycerol-3-phosphate O-acyltransferase 1
5. Water + PA(a-21:0/i-13:0) => DG(a-21:0/i-13:0/0:0) + Phosphate; catalysed by Lipin 2
6. DG(a-21:0/i-13:0/0:0) + Isoheptadecanoyl-CoA => Coenzyme A + TG(a-21:0/i-13:0/i-17:0); catalysed by Diacylglycerol O-acyltransferase (Dgat1)

Linked pathways
Glycolysis via Dihydroxyacetone phosphate

Pathway: De Novo Triacylglycerol Biosynthesis TG(a-21:0/i-13:0/i-17:0) (SMP0106897, PW107938)